868129.3 (emmamglass/bacterialvaginosis_interactions): Streptomycin biosynthesis
Organism: Prevotella bivia DSM 20514
5 reactions and 8 genes.
The model file names no subsystems; reactions are grouped by the subsystem or pathway that their identifiers have in BiGG, VMH, KEGG or MetaCyc, so a group may be only a fragment of its pathway.
Gene identifiers with a prefix, such as xyl:ET495_09035, appear to be sequence matches in KEGG and can belong to other species.

1. Dttp:Alpha-D-Glucose-1-Phosphate Thymidylyltransferase, EC 2.7.7.24
   TTP + Glucose-1-phosphate <=> dTDPglucose + PPi  (cytosol)
   Genes: xyl:ET495_09035 or pje:CRM71_04310

2. Dtdp-Glucose 4,6-Dehydratase, EC 4.2.1.46
   dTDPglucose => H2O + dTDP-4-oxo-6-deoxy-D-glucose  (cytosol)
   Genes: pdn:HMPREF9137_1300

3. dTDP-4-dehydro-6-deoxy-D-glucose 3,5-epimerase, EC 5.1.3.13
   dTDP-4-oxo-6-deoxy-D-glucose <=> dTDP-4-oxo-L-rhamnose  (cytosol)
   Genes: pfus:ADJ77_08765

4. Dtdp-4-Dehydrorhamnose Reductase, EC 1.1.1.133
   dTDP-4-oxo-L-rhamnose + NADPH + H+ <=> dTDP-rhamnose + NADP  (cytosol)
   Genes: pmz:HMPREF0659_A5919

5. Hexokinase, EC 2.7.1.1, 2.7.1.2
   ATP + D-Glucose <=> ADP + H+ + D-glucose-6-phosphate  (cytosol)
   Genes: pdn:HMPREF9137_1347 or pro:HMPREF0669_01079 or myl:C3E77_01360

Genes: xyl:ET495_09035, pje:CRM71_04310, pdn:HMPREF9137_1347, pro:HMPREF0669_01079, myl:C3E77_01360, pdn:HMPREF9137_1300, pmz:HMPREF0659_A5919, pfus:ADJ77_08765